# Cardiolipin Biosynthesis CL(12:0/18:0/19:0/i-21:0) (SMP0617935)

Organism: Rattus norvegicus
Category: Metabolite Pathway / Metabolic
Propagated by homology from SMP0191130

## Summary
Cardiolipin (CL) is an important component of the inner mitochondrial membrane where it constitutes about 20% of the total lipid composition. It is essential for the optimal function of numerous enzymes that are involved in mitochondrial energy metabolism (Wikipedia). Cardiolipin biosynthesis occurs mainly in the mitochondria, but there also exists an alternative synthesis route for CDP-diacylglycerol that takes place in the endoplasmic reticulum. This second route may supplement this pathway. All membrane-localized enzymes are coloured dark green in the image. First, dihydroxyacetone phosphate (or glycerone phosphate) from glycolysis is used by the cytosolic enzyme glycerol-3-phosphate dehydrogenase [NAD(+)] to synthesize sn-glycerol 3-phosphate. Second, the mitochondrial outer membrane enzyme glycerol-3-phosphate acyltransferase esterifies an acyl-group to the sn-1 position of sn-glycerol 3-phosphate to form 1-acyl-sn-glycerol 3-phosphate (lysophosphatidic acid or LPA). Third, the enzyme 1-acyl-sn-glycerol-3-phosphate acyltransferase converts LPA into phosphatidic acid (PA or 1,2-diacyl-sn-glycerol 3-phosphate) by esterifying an acyl-group to the sn-2 position of the glycerol backbone. PA is then transferred to the inner mitochondrial membrane to continue cardiolipin synthesis. Fourth, magnesium-dependent phosphatidate cytidylyltransferase catalyzes the conversion of PA into CDP-diacylglycerol. Fifth, CDP-diacylglycerol--glycerol-3-phosphate 3-phosphatidyltransferase synthesizes phosphatidylglycerophosphate (PGP). Sixth, phosphatidylglycerophosphatase and protein-tyrosine phosphatase dephosphorylates PGP to form phosphatidylglycerol (PG). Last, cardiolipin synthase catalyzes the synthesis of cardiolipin by transferring a phosphatidyl group from a second CDP-diacylglycerol to PG. It requires a divalent metal cation cofactor.

## References
PMID 15057822, PMID 22673903, PMID 15489334, PMID 15632090